Model Exported from COBRA Toolbox (emilpaulitz/PCM): IMP synthesis
Organism: Arabidopsis thaliana
6 reactions and 5 genes.

- 10-Formyltetrahydrofolate + 5-amino-1-(5-phospho-D-ribosyl)imidazole-4-carboxamide -> 5,6,7,8-Tetrahydrofolate + 5-Formamidoimidazole-4-carboxamide ribotide in the chloroplast. AICAR transformylase (EC 2.1.2.3), encoded by LOC112281346 or LOC112289726. Rhea 22192, 22193; KEGG R04560; MetaNetX MNXR190625.
- H2O, water + Adenosine 5-triphosphate + Glutamine + 5-phosphoribosyl-formylglycinamide -> Adenosine 5-diphosphate + Orthophosphate + Glutamate + H+, proton + 5-phosphoribosyl-N-formyl glycineamidine in the chloroplast. FGAM_L-glutamate amido-ligase (EC 6.3.5.3), no gene assigned. Rhea 17129, 17130; KEGG R04463; MetaNetX MNXR165854.
- Adenosine 5-triphosphate + 5-phosphoribosyl-N-formyl glycineamidine -> Adenosine 5-diphosphate + Orthophosphate + H+, proton + 5-Aminoimidazole ribonucleotide in the chloroplast. 2-Formamido-5-phospo-ribosyl acetamide cyclo-ligase (EC 6.3.3.1), encoded by LOC112282423 or LOC112284050. Rhea 23032, 23033; KEGG R04208; MetaNetX MNXR108734.
- CO2, carbon dioxide + 5-Aminoimidazole ribonucleotide -> H+, proton + 5-amino-1-(5-phosphonato-D-ribosyl)imidazolium-4-carboxylate in the chloroplast. PIMCAR carboxy-lyase (EC 4.1.1.21), no gene assigned. Rhea 10792, 10793; KEGG R04209; MetaNetX MNXR108735.
- Adenosine 5-triphosphate + Aspartate + 5-amino-1-(5-phosphonato-D-ribosyl)imidazolium-4-carboxylate -> Adenosine 5-diphosphate + Orthophosphate + 2 H+, proton + (2S)-2-[5-amino-1-(5-O-phosphonato-beta-D-ribosyl)imidazole-4-carboxamido]succinate in the chloroplast. SAICAR synthetase (EC 6.3.2.6), encoded by LOC112276171. Rhea 22628, 22629; KEGG R04591; MetaNetX MNXR192576.
- Adenosine 5-triphosphate + Glycine + 5-phospho-beta-D-ribosylaminium -> Adenosine 5-diphosphate + Orthophosphate + H+, proton + 5-phosphoribosylglycineamide in the chloroplast. PRAM_GAR lygase (EC 6.3.4.13), no gene assigned. Rhea 17453, 17454; KEGG R04144; MetaNetX MNXR188698.

Genes: LOC112281346, LOC112289726, LOC112282423, LOC112284050, LOC112276171